Cardiolipin Biosynthesis CL(18:0/20:4(8Z,11Z,14Z,17Z)/20:5(5Z,8Z,11Z,14Z,17Z)/20:5(5Z,8Z,11Z,14Z,17Z)) (SMP0084743, PW085761)

Organism: Caenorhabditis elegans
Category: Metabolite Pathway / Metabolic

Description:
Cardiolipin (CL) is an important component of the inner mitochondrial membrane where it constitutes about 20% of the total lipid composition. It is essential for the optimal function of numerous enzymes that are involved in mitochondrial energy metabolism (Wikipedia). Cardiolipin biosynthesis occurs mainly in the mitochondria, but there also exists an alternative synthesis route for CDP-diacylglycerol that takes place in the endoplasmic reticulum. This second route may supplement this pathway. All membrane-localized enzymes are coloured dark green in the image. First, dihydroxyacetone phosphate (or glycerone phosphate) from glycolysis is used by the cytosolic enzyme glycerol-3-phosphate dehydrogenase [NAD(+)] to synthesize sn-glycerol 3-phosphate. Second, the mitochondrial outer membrane enzyme glycerol-3-phosphate acyltransferase esterifies an acyl-group to the sn-1 position of sn-glycerol 3-phosphate to form 1-acyl-sn-glycerol 3-phosphate (lysophosphatidic acid or LPA). Third, the enzyme 1-acyl-sn-glycerol-3-phosphate acyltransferase converts LPA into phosphatidic acid (PA or 1,2-diacyl-sn-glycerol 3-phosphate) by esterifying an acyl-group to the sn-2 position of the glycerol backbone. PA is then transferred to the inner mitochondrial membrane to continue cardiolipin synthesis. Fourth, magnesium-dependent phosphatidate cytidylyltransferase catalyzes the conversion of PA into CDP-diacylglycerol. Fifth, CDP-diacylglycerol--glycerol-3-phosphate 3-phosphatidyltransferase synthesizes phosphatidylglycerophosphate (PGP). Sixth, phosphatidylglycerophosphatase and protein-tyrosine phosphatase dephosphorylates PGP to form phosphatidylglycerol (PG). Last, cardiolipin synthase catalyzes the synthesis of cardiolipin by transferring a phosphatidyl group from a second CDP-diacylglycerol to PG.

Reactions and transport:
1. NADH + Dihydroxyacetone phosphate + Hydrogen Ion => NAD + Glycerol 3-phosphate; enzyme: Glycerol-3-phosphate dehydrogenase [NAD(+)], cytoplasmic (gpdh-2)
2. Stearoyl-CoA + Glycerol 3-phosphate => Coenzyme A + LPA(18:0/0:0); enzyme: Probable glycerol-3-phosphate acyltransferase, mitochondrial (acl-6)
3. LPA(18:0/0:0) + Eicosatetraenoyl-CoA => Coenzyme A + PA(18:0/20:4(8Z,11Z,14Z,17Z)); enzyme: Putative 1-acyl-sn-glycerol-3-phosphate acyltransferase acl-1 (acl-1)
4. Transport: PA(18:0/20:4(8Z,11Z,14Z,17Z)) [Mitochondrial Outer Membrane] => PA(18:0/20:4(8Z,11Z,14Z,17Z)) [Mitochondrial Inner Membrane]
5. Cytidine triphosphate + PA(18:0/20:4(8Z,11Z,14Z,17Z)) => CDP-DG(18:0/20:4(8Z,11Z,14Z,17Z)) + Pyrophosphate; enzyme: Phosphatidate cytidylyltransferase (cdgs-1); EC 2.7.7.41
6. CDP-DG(18:0/20:4(8Z,11Z,14Z,17Z)) + Glycerol 3-phosphate => Cytidine monophosphate + PGP(18:0/20:4(8Z,11Z,14Z,17Z)); enzyme: CDP-diacylglycerol--glycerol-3-phosphate 3-phosphatidyltransferase (pgs-1); EC 2.7.8.5
7. PGP(18:0/20:4(8Z,11Z,14Z,17Z)) + Water => PG(18:0/20:4(8Z,11Z,14Z,17Z)) + Phosphate; enzyme: Uncharacterized protein (F13D11.3)
8. PG(18:0/20:4(8Z,11Z,14Z,17Z)) + CDP-DG(20:5(5Z,8Z,11Z,14Z,17Z)/20:5(5Z,8Z,11Z,14Z,17Z)) => CL(18:0/20:4(8Z,11Z,14Z,17Z)/20:5(5Z,8Z,11Z,14Z,17Z)/20:5(5Z,8Z,11Z,14Z,17Z)) + Cytidine monophosphate; enzyme: Probable cardiolipin synthase (CMP-forming) (crls-1)

Linked pathways:
Glycolysis via Dihydroxyacetone phosphate

Proteins:
Probable glycerol-3-phosphate dehydrogenase 2 (gpdh-2, P34517); Probable cardiolipin synthase (CMP-forming) (crls-1, O01916); Uncharacterized protein (F13D11.3, Q19388); CDP-diacylglycerol--glycerol-3-phosphate 3-phosphatidyltransferase (pgs-1, Q9BL79); Phosphatidate cytidylyltransferase (cdgs-1, P53439); Putative 1-acyl-sn-glycerol-3-phosphate acyltransferase acl-1 (acl-1, Q93841); Probable glycerol-3-phosphate acyltransferase, mitochondrial (acl-6, Q22949)

Metabolites:
CDP-DG(18:0/20:4(8Z,11Z,14Z,17Z)); CDP-DG(20:5(5Z,8Z,11Z,14Z,17Z)/20:5(5Z,8Z,11Z,14Z,17Z)); CL(18:0/20:4(8Z,11Z,14Z,17Z)/20:5(5Z,8Z,11Z,14Z,17Z)/20:5(5Z,8Z,11Z,14Z,17Z)); Coenzyme A; Cytidine monophosphate; Cytidine triphosphate; Dihydroxyacetone phosphate; Eicosatetraenoyl-CoA; Glycerol 3-phosphate; Hydrogen Ion; LPA(18:0/0:0); NAD; NADH; PA(18:0/20:4(8Z,11Z,14Z,17Z)); PG(18:0/20:4(8Z,11Z,14Z,17Z)); PGP(18:0/20:4(8Z,11Z,14Z,17Z)); Phosphate; Pyrophosphate; Stearoyl-CoA; Water

References:
PMID 22409430, PMID 28978773, PMID 26121959, PMID 7906398, PMID 9851916, PMID 24449268